One subsystem of SRR9220107.asm1 (Gibbons-Lab/2021_microbiome_course_data), a genome-scale metabolic model of an organism or community that the file does not name: 15 reactions and 27 genes.
The model file names no subsystems; reactions are grouped by the subsystem or pathway that their identifiers have in BiGG, VMH, KEGG or MetaCyc, so a group may be only a fragment of its pathway.

1. Glucose 6-phosphate dehydrogenase, EC 1.1.1.363, 1.1.1.49
   D-Glucose 6-phosphate + NADP+ ⇌ 6-phospho-D-glucono-1,5-lactone + H+ + NADPH  (cytosol)
   Genes: k141_252_74

2. 6-phosphogluconolactonase, EC 3.1.1.31
   6-phospho-D-glucono-1,5-lactone + H2O → 6-Phospho-D-gluconate + H+  (cytosol)
   Genes: k141_119_18 or k141_236_32 or k141_252_74

3. 6-phosphogluconate dehydratase, EC 4.2.1.12
   6-Phospho-D-gluconate → 2-Dehydro-3-deoxy-D-gluconate 6-phosphate + H2O  (cytosol)
   Genes: k141_214_45 or k141_252_75 or k141_60_7

4. 2-dehydro-3-deoxy-phosphogluconate aldolase, EC 4.1.2.14, 4.1.2.55
   2-Dehydro-3-deoxy-D-gluconate 6-phosphate → Glyceraldehyde 3-phosphate + Pyruvate  (cytosol)
   Genes: k141_206_16 or k141_252_76

5. Transaldolase, EC 2.2.1.2
   Glyceraldehyde 3-phosphate + Sedoheptulose 7-phosphate ⇌ D-Erythrose 4-phosphate + D-Fructose 6-phosphate  (cytosol)
   Genes: k141_116_2 or k141_118_5 or k141_5_52

6. Sedoheptulose 1,7-bisphosphate D-glyceraldehyde-3-phosphate-lyase, EC 4.1.2.13
   Sedoheptulose 1,7-bisphosphate ⇌ Dihydroxyacetone phosphate + D-Erythrose 4-phosphate  (cytosol)
   Genes: k141_128_13 or k141_210_3 or k141_259_7 or k141_92_41

7. Transketolase, EC 2.2.1.1
   D-Erythrose 4-phosphate + D-Xylulose 5-phosphate ⇌ D-Fructose 6-phosphate + Glyceraldehyde 3-phosphate  (cytosol)
   Genes: k141_118_6 or k141_11_43

8. Transketolase, EC 2.2.1.1
   Alpha-D-Ribose 5-phosphate + D-Xylulose 5-phosphate ⇌ Glyceraldehyde 3-phosphate + Sedoheptulose 7-phosphate  (cytosol)
   Genes: k141_118_6 or k141_11_43

9. Phosphofructokinase (s7p), EC 2.7.1.11
   ATP + Sedoheptulose 7-phosphate → ADP + H+ + Sedoheptulose 1,7-bisphosphate  (cytosol)
   Genes: k141_5_18

10. Sedoheptulose-bisphosphatase, EC 3.1.3.11, 3.1.3.37
   H2O + Sedoheptulose 1,7-bisphosphate → Phosphate + Sedoheptulose 7-phosphate  (cytosol)
   Genes: k141_5_27

11. Phosphogluconate dehydrogenase, EC 1.1.1.351, 1.1.1.44
   6-Phospho-D-gluconate + NADP+ → CO2 + NADPH + D-Ribulose 5-phosphate  (cytosol)
   Genes: k141_148_62 or k141_92_27

12. Ribulose 5-phosphate 3-epimerase, EC 5.1.3.1
   D-Ribulose 5-phosphate ⇌ D-Xylulose 5-phosphate  (cytosol)
   Genes: k141_152_171 or k141_152_43 or k141_38_116

13. Ribose-5-phosphate isomerase, EC 5.3.1.6
   Alpha-D-Ribose 5-phosphate ⇌ D-Ribulose 5-phosphate  (cytosol)
   Genes: k141_38_110 or k141_57_13

14. Glucose 6 phosphate isomerase, EC 5.1.3.15, 5.3.1.9
   D-Glucose 6-phosphate ⇌ Beta D glucose 6 phosphate  (cytosol)
   Genes: k141_224_2

15. Beta-D-Glucose-6-phosphate NADP+ 1-oxoreductase, EC 1.1.1.363, 1.1.1.49
   Beta D glucose 6 phosphate + NADP+ → 6-phospho-D-glucono-1,5-lactone + H+ + NADPH  (cytosol)
   Genes: k141_252_74

Subsystem: Pentose phosphate pathway